Cardiolipin Biosynthesis CL(12:0/i-14:0/15:0/i-16:0) (SMP0193546)

Organism: Homo sapiens
Category: Metabolite Pathway / Metabolic

Summary:
Cardiolipin (CL) is an important component of the inner mitochondrial membrane where it constitutes about 20% of the total lipid composition. It is essential for the optimal function of numerous enzymes that are involved in mitochondrial energy metabolism (Wikipedia). Cardiolipin biosynthesis occurs mainly in the mitochondria, but there also exists an alternative synthesis route for CDP-diacylglycerol that takes place in the endoplasmic reticulum. This second route may supplement this pathway. All membrane-localized enzymes are coloured dark green in the image. First, dihydroxyacetone phosphate (or glycerone phosphate) from glycolysis is used by the cytosolic enzyme glycerol-3-phosphate dehydrogenase [NAD(+)] to synthesize sn-glycerol 3-phosphate. Second, the mitochondrial outer membrane enzyme glycerol-3-phosphate acyltransferase esterifies an acyl-group to the sn-1 position of sn-glycerol 3-phosphate to form 1-acyl-sn-glycerol 3-phosphate (lysophosphatidic acid or LPA). Third, the enzyme 1-acyl-sn-glycerol-3-phosphate acyltransferase converts LPA into phosphatidic acid (PA or 1,2-diacyl-sn-glycerol 3-phosphate) by esterifying an acyl-group to the sn-2 position of the glycerol backbone. PA is then transferred to the inner mitochondrial membrane to continue cardiolipin synthesis. Fourth, magnesium-dependent phosphatidate cytidylyltransferase catalyzes the conversion of PA into CDP-diacylglycerol. Fifth, CDP-diacylglycerol--glycerol-3-phosphate 3-phosphatidyltransferase synthesizes phosphatidylglycerophosphate (PGP). Sixth, phosphatidylglycerophosphatase and protein-tyrosine phosphatase dephosphorylates PGP to form phosphatidylglycerol (PG). Last, cardiolipin synthase catalyzes the synthesis of cardiolipin by transferring a phosphatidyl group from a second CDP-diacylglycerol to PG. It requires a divalent metal cation cofactor.

Proteins:
Glycerol-3-phosphate dehydrogenase [NAD(+)], cytoplasmic (GPD1, P21695); 1-Acyl-sn-glycerol-3-phosphate acyltransferase epsilon (AGPAT5, Q9NUQ2); Phosphatidate cytidylyltransferase 2 (CDS2, O95674); CDP-diacylglycerol--glycerol-3-phosphate 3-phosphatidyltransferase, mitochondrial (PGS1, Q32NB8); Phosphatidylglycerophosphatase and protein-tyrosine phosphatase 1 (PTPMT1, Q8WUK0); Cardiolipin synthase (CRLS1, Q9UJA2); Glycerol-3-phosphate acyltransferase

Genes in the diagram:
GPAM

Metabolites:
Coenzyme A; Cytidine monophosphate; Cytidine triphosphate; Dihydroxyacetone phosphate; Glycerol 3-phosphate; Hydrogen Ion; Isotetradecanoyl-CoA; Lauroyl-CoA; LysoPA(12:0/0:0); NAD; NADH; PG(16:0/16:0); Phosphate; Pyrophosphate; Water

Reactions among these elements:
1. Dihydroxyacetone phosphate + NADH => Glycerol 3-phosphate + NAD; catalyst: Glycerol-3-phosphate dehydrogenase [NAD(+)], cytoplasmic (GPD1)
2. Lauroyl-CoA + Glycerol 3-phosphate => Coenzyme A + LysoPA(12:0/0:0); catalyst: Glycerol-3-phosphate acyltransferase (GPAM), glycerol-3-phosphate acyltransferase

References:
PMID 16678169, PMID 21173190, PMID 22409430, PMID 16460752, PMID 24549054, PMID 7772607, PMID 14702039, PMID 17974005